A KEGG organism pathway
Organism: Perca flavescens (yellow perch) (Eukaryotes > Animals > Fishes > other Teleostei)
Projected from a reference pathway through KEGG orthologs, so not all of it need apply to this organism.

Reaction sequence 1:
(1) Oxaloacetate + Acetyl-CoA => Citrate. Citrate + CoA <=> Acetyl-CoA + H2O + Oxaloacetate (R00351, EC 2.3.3.1). Catalysed by citrate synthase: cs (114559135).
(2) Citrate => Isocitrate. Citrate <=> cis-Aconitate + H2O (R01325, EC 4.2.1.3). Catalysed by aconitate hydratase: aco1 (114545501), aco2 (114548314), 114569049. Then: Isocitrate <=> cis-Aconitate + H2O (R01900, EC 4.2.1.3). Catalysed by aconitate hydratase: aco1, aco2, 114569049. Alternatively: Citrate <=> Isocitrate (R01324, EC 4.2.1.3). Catalysed by aconitate hydratase: aco1, aco2, 114569049.
(3) Isocitrate => 2-Oxoglutarate. Isocitrate + NADP+ <=> Oxalosuccinate + NADPH + H+ (R01899, EC 1.1.1.42). Catalysed by isocitrate dehydrogenase: 114557739, idh2 (114559729), idh1 (114564089). Then: Oxalosuccinate <=> 2-Oxoglutarate + CO2 (R00268, EC 1.1.1.42). Catalysed by isocitrate dehydrogenase: 114557739, idh2, idh1. Alternatively: Isocitrate + NADP+ <=> 2-Oxoglutarate + CO2 + NADPH + H+ (R00267, EC 1.1.1.42). Catalysed by isocitrate dehydrogenase: 114557739, idh2, idh1. Alternatively: Isocitrate + NAD+ <=> 2-Oxoglutarate + CO2 + NADH + H+ (R00709, EC 1.1.1.41). Catalysed by isocitrate dehydrogenase (NAD+): 114551627, idh3b (114554286), idh3g (114558655), 114559019, idh3a (114559953).

Further reactions:
3-Methyl-2-oxobutanoic acid <=> L-Valine. L-Valine + 2-Oxoglutarate <=> 3-Methyl-2-oxobutanoic acid + L-Glutamate (R01214, EC 2.6.1.42). Catalysed by branched-chain amino acid aminotransferase: bcat1 (114550198), bcat2 (114569113).
(S)-3-Methyl-2-oxopentanoic acid <=> L-Isoleucine. L-Isoleucine + 2-Oxoglutarate <=> (S)-3-Methyl-2-oxopentanoic acid + L-Glutamate (R02199, EC 2.6.1.42). Catalysed by branched-chain amino acid aminotransferase: bcat1, bcat2.
L-Glutamate => N-Acetyl-L-glutamate. Acetyl-CoA + L-Glutamate <=> CoA + N-Acetyl-L-glutamate (R00259, EC 2.3.1.1). Catalysed by N-acetylglutamate synthase: nags (114570308).
N-Acetylornithine => L-Ornithine. N-Acetylornithine + H2O <=> Acetate + L-Ornithine (R00669, EC 3.5.1.14). Catalysed by aminoacylase: acy1 (114554745).
2-Oxoglutarate <=> L-Glutamate. L-Alanine + 2-Oxoglutarate <=> Pyruvate + L-Glutamate (R00258, EC 2.6.1.2). Catalysed by alanine transaminase: si:ch211-217a12.1 (114548969), 114560977, gpt (114565272), 114565947.
Links 2-Oxoglutarate + L-Phenylalanine and L-Glutamate + Phenylpyruvate. L-Phenylalanine + 2-Oxoglutarate <=> Phenylpyruvate + L-Glutamate (R00694, EC 2.6.1.1). Catalysed by aspartate aminotransferase, cytoplasmic: got1l1 (114556412), got1 (114571840), 114572695; aspartate aminotransferase, mitochondrial: got2 (114558307).
Links 2-Oxoglutarate + L-Tyrosine and L-Glutamate + 3-(4-Hydroxyphenyl)pyruvate. L-Tyrosine + 2-Oxoglutarate <=> 3-(4-Hydroxyphenyl)pyruvate + L-Glutamate (R00734, EC 2.6.1.1). Catalysed by aspartate aminotransferase, cytoplasmic: got1l1, got1, 114572695; aspartate aminotransferase, mitochondrial: got2.
2-Oxoglutarate => Succinyl-CoA. 2-Oxoglutarate + CoA + NAD+ <=> Succinyl-CoA + CO2 + NADH + H+ (R08549, EC 1.2.1.105). Catalysed by 2-oxoglutarate dehydrogenase E1 component: ogdha (114555102), ogdhb (114570669), ogdhl (114571861); dihydrolipoyl dehydrogenase: dld (114559619); 2-oxoglutarate dehydrogenase E2 component (dihydrolipoamide succinyltransferase): dlst (114547421), 114573363.
2-Oxoadipate => Glutaryl-CoA. 2-Oxoadipate + CoA + NAD+ <=> Glutaryl-CoA + CO2 + NADH + H+ (R01933, EC 1.2.1.-). Catalysed by dihydrolipoyl dehydrogenase: dld; 2-oxoglutarate dehydrogenase E2 component (dihydrolipoamide succinyltransferase): dlst, 114573363; 2-oxoadipate dehydrogenase E1 component: dhtkd1 (114560607).
2-Oxoadipate <=> L-2-Aminoadipate. L-2-Aminoadipate + 2-Oxoglutarate <=> 2-Oxoadipate + L-Glutamate (R01939, EC 2.6.1.39). Catalysed by kynurenine/2-aminoadipate aminotransferase: aadat (114546135).
Pyruvate => Acetyl-CoA. Pyruvate + CoA + NAD+ <=> Acetyl-CoA + CO2 + NADH + H+ (R00209, EC 1.2.1.104). Catalysed by pyruvate dehydrogenase E1 component subunit alpha: pdha1b (114549240), pdha1a (114566827); pyruvate dehydrogenase E1 component subunit beta: pdhb (114554098); dihydrolipoyl dehydrogenase: dld; pyruvate dehydrogenase E2 component (dihydrolipoyllysine-residue acetyltransferase): dlat (114566487).
3-Methyl-2-oxobutanoic acid => 2-Methylpropanoyl-CoA. 3-Methyl-2-oxobutanoic acid + CoA + NAD+ <=> 2-Methylpropanoyl-CoA + CO2 + NADH + H+ (R01210, EC 1.2.1.25). Catalysed by 2-oxoisovalerate dehydrogenase E1 component subunit alpha: bckdha (114553331); 2-oxoisovalerate dehydrogenase E1 component subunit beta: bckdhb (114557978); dihydrolipoyl dehydrogenase: dld; 2-oxoisovalerate dehydrogenase E2 component (dihydrolipoyl transacylase): dbt (114551463), 114551500.
2-Oxobutanoate <=> (S)-2-Aminobutanoate. (S)-2-Aminobutanoate + 2-Oxoglutarate <=> 2-Oxobutanoate + L-Glutamate (R10991, EC 2.6.1.42). Catalysed by branched-chain amino acid aminotransferase: bcat1, bcat2.
2-Oxobutanoate <=> (S)-2-Aminobutanoate. L-Alanine + 2-Oxobutanoate <=> Pyruvate + (S)-2-Aminobutanoate (R10992, EC 2.6.1.44). Catalysed by alanine-glyoxylate transaminase / (R)-3-amino-2-methylpropionate-pyruvate transaminase: agxt2 (114571143).
(S)-3-Methyl-2-oxopentanoic acid => (S)-2-Methylbutanoyl-CoA. (S)-3-Methyl-2-oxopentanoic acid + CoA + NAD+ <=> (S)-2-Methylbutanoyl-CoA + CO2 + NADH + H+ (R03171, EC 1.2.1.25). Catalysed by 2-oxoisovalerate dehydrogenase E1 component subunit alpha: bckdha; 2-oxoisovalerate dehydrogenase E1 component subunit beta: bckdhb; dihydrolipoyl dehydrogenase: dld; 2-oxoisovalerate dehydrogenase E2 component (dihydrolipoyl transacylase): dbt, 114551500.
Oxaloacetate <=> L-Aspartate. L-Aspartate + 2-Oxoglutarate <=> Oxaloacetate + L-Glutamate (R00355, EC 2.6.1.1). Catalysed by aspartate aminotransferase, cytoplasmic: got1l1, got1, 114572695; aspartate aminotransferase, mitochondrial: got2.
4-Methyl-2-oxopentanoate <=> L-Leucine. L-Leucine + 2-Oxoglutarate <=> 4-Methyl-2-oxopentanoate + L-Glutamate (R01090, EC 2.6.1.42). Catalysed by branched-chain amino acid aminotransferase: bcat1, bcat2.
4-Methyl-2-oxopentanoate => 3-Methylbutanoyl-CoA. 4-Methyl-2-oxopentanoate + CoA + NAD+ <=> 3-Methylbutanoyl-CoA + CO2 + NADH + H+ (R01651, EC 1.2.1.25). Catalysed by 2-oxoisovalerate dehydrogenase E1 component subunit alpha: bckdha; 2-oxoisovalerate dehydrogenase E1 component subunit beta: bckdhb; dihydrolipoyl dehydrogenase: dld; 2-oxoisovalerate dehydrogenase E2 component (dihydrolipoyl transacylase): dbt, 114551500.
L-Alanine <=> Pyruvate. L-Alanine + Glyoxylate <=> Pyruvate + Glycine (R00369, EC 2.6.1.44). Catalysed by alanine-glyoxylate transaminase / (R)-3-amino-2-methylpropionate-pyruvate transaminase: agxt2; alanine-glyoxylate transaminase / serine-glyoxylate transaminase / serine-pyruvate transaminase: agxta (114562070), 114566090.
Links 2-Oxo-5-methylthiopentanoic acid and Homomethionine. 2-Oxo-5-methylthiopentanoic acid + L-Amino acid <=> Homomethionine + 2-Oxo acid (R08622, EC 2.6.1.-). Catalysed by branched-chain amino acid aminotransferase: bcat1, bcat2.
Links 2-Oxo-6-methylthiohexanoic acid and Dihomomethionine. 2-Oxo-6-methylthiohexanoic acid + L-Amino acid <=> Dihomomethionine + 2-Oxo acid (R08626, EC 2.6.1.-). Catalysed by branched-chain amino acid aminotransferase: bcat1, bcat2.

The pathway described above: 2-Oxocarboxylic acid metabolism - Perca flavescens (yellow perch)
KEGG pathway pflv01210
Class: Pathway map

2-Oxocarboxylic acids, also called 2-oxo acids and alpha-keto acids, are the most elementary set of metabolites that includes pyruvate (2-oxopropanoate), 2-oxobutanoate, oxaloacetate (2-oxosuccinate) and 2-oxoglutarate. This diagram illustrates the architecture of chain extension and modification reaction modules for 2-oxocarboxylic acids. The chain extension module RM001 is a tricarboxylic pathway where acetyl-CoA derived carbon is used to extend the chain length by one. The chain modification modules RM002 (including RM032) and RM033, together with a reductive amination step (RC00006 or RC00036), generate basic and branched-chain amino acids, respectively. The modification module RM030 is used in the biosynthesis of glucosinolates, a class of plant secondary metabolites, for conversion to oxime followed by addition of thio-glucose moiety. Furthermore, the chain extension from 2-oxoadipate to 2-oxosuberate is followed by coenzyme B biosynthesis in methonogenic archaea.

Modules complete in this genome:
Lysine degradation, lysine => saccharopine => acetoacetyl-CoA (M00032)
Citrate cycle, first carbon oxidation, oxaloacetate => 2-oxoglutarate (M00010)
Citrate cycle, second carbon oxidation, 2-oxoglutarate => oxaloacetate (M00011)
Pyruvate oxidation, pyruvate => acetyl-CoA (M00307)

Related pathways:
Citrate cycle (TCA cycle); Arginine biosynthesis; Alanine, aspartate and glutamate metabolism; Glycine, serine and threonine metabolism; Cysteine and methionine metabolism; Valine, leucine and isoleucine biosynthesis; Lysine degradation; Pyruvate metabolism; Propanoate metabolism
